Cardiolipin Biosynthesis CL(i-12:0/a-15:0/i-15:0/i-15:0) (SMP0049938, PW050846)

Organism: Homo sapiens
Category: Disease

Summary:
Cardiolipin (CL) is an important component of the inner mitochondrial membrane where it constitutes about 20% of the total lipid composition. It is essential for the optimal function of numerous enzymes that are involved in mitochondrial energy metabolism. (Wikipedia) Cardiolipin biosynthesis occurs mainly in the mitochondria, but there also exists an alternative synthesis route for CDP-diacylglycerol that takes place in the endoplasmic reticulum. This second route may supplement this pathway. All membrane-localized enzymes are coloured dark green in the image. First, dihydroxyacetone phosphate (or glycerone phosphate) from glycolysis is used by the cytosolic enzyme glycerol-3-phosphate dehydrogenase [NAD(+)] to synthesize sn-glycerol 3-phosphate. Second, the mitochondrial outer membrane enzyme glycerol-3-phosphate acyltransferase esterifies an acyl-group to the sn-1 position of sn-glycerol 3-phosphate to form 1-acyl-sn-glycerol 3-phosphate (lysophosphatidic acid or LPA). Third, the enzyme 1-acyl-sn-glycerol-3-phosphate acyltransferase converts LPA into phosphatidic acid (PA or 1,2-diacyl-sn-glycerol 3-phosphate) by esterifying an acyl-group to the sn-2 position of the glycerol backbone. PA is then transferred to the inner mitochondrial membrane to continue cardiolipin synthesis. Fourth, magnesium-dependent phosphatidate cytidylyltransferase catalyzes the conversion of PA into CDP-diacylglycerol. Fifth, CDP-diacylglycerol--glycerol-3-phosphate 3-phosphatidyltransferase synthesizes phosphatidylglycerophosphate (PGP). Sixth, phosphatidylglycerophosphatase and protein-tyrosine phosphatase dephosphorylates PGP to form phosphatidylglycerol (PG). Last, cardiolipin synthase catalyzes the synthesis of cardiolipin by transferring a phosphatidyl group from a second CDP-diacylglycerol to PG. It requires a divalent metal cation cofactor. Newly synthesized cardiolipins undergo remodeling, a process carried out by the enzyme tafazzin. A mutated tafazzin gene disrupts this post-synthetic remodeling and causes Barth syndrome (BTHS), an X-linked human disease (PMID: 16973164). BTHS patients seem to lack acyl specificity and consequently, many potential cardiolipin species can exist (PMID: 16226238).

Reactions and transport:
1. NADH + Dihydroxyacetone phosphate + Hydrogen Ion => NAD + Glycerol 3-phosphate; enzyme: Glycerol-3-phosphate dehydrogenase [NAD(+)], cytoplasmic (GPD1)
2. Isododecanoyl-CoA + Glycerol 3-phosphate => Coenzyme A + LPA(i-12:0/0:0); enzyme: Glycerol-3-phosphate acyltransferase 1, mitochondrial (GPAM)
3. LPA(i-12:0/0:0) + Anteisopentadecanoyl-CoA => Coenzyme A + PA(i-12:0/a-15:0); enzyme: 1-acyl-sn-glycerol-3-phosphate acyltransferase epsilon (AGPAT5)
4. Cytidine triphosphate + PA(i-12:0/a-15:0) => CDP-DG(i-12:0/a-15:0) + Pyrophosphate; enzyme: Phosphatidate cytidylyltransferase 2 (CDS2); EC 2.7.7.41
5. CDP-DG(i-12:0/a-15:0) + Glycerol 3-phosphate => Cytidine monophosphate + PGP(i-12:0/a-15:0); enzyme: CDP-diacylglycerol--glycerol-3-phosphate 3-phosphatidyltransferase, mitochondrial (PGS1); EC 2.7.8.5
6. Water + PGP(i-12:0/a-15:0) => PG(i-12:0/a-15:0) + Phosphate; enzyme: Phosphatidylglycerophosphatase and protein-tyrosine phosphatase 1 (PTPMT1)
7. PG(i-12:0/a-15:0) + CDP-DG(i-15:0/i-15:0) => CL(i-12:0/a-15:0/i-15:0/i-15:0) + Cytidine monophosphate; enzyme: Cardiolipin synthase (CRLS1)

Linked pathways:
Glycolysis via Dihydroxyacetone phosphate

Proteins:
Phosphatidate cytidylyltransferase 2 (CDS2, O95674); Cardiolipin synthase (CRLS1, Q9UJA2); CDP-diacylglycerol--glycerol-3-phosphate 3-phosphatidyltransferase, mitochondrial (PGS1, Q32NB8); Glycerol-3-phosphate acyltransferase 1, mitochondrial (GPAM, Q9HCL2); Glycerol-3-phosphate dehydrogenase [NAD(+)], cytoplasmic (GPD1, P21695); Phosphatidylglycerophosphatase and protein-tyrosine phosphatase 1 (PTPMT1, Q8WUK0); 1-acyl-sn-glycerol-3-phosphate acyltransferase epsilon (AGPAT5, Q9NUQ2)

Metabolites:
Anteisopentadecanoyl-CoA; CDP-DG(i-12:0/a-15:0); CDP-DG(i-15:0/i-15:0); CL(i-12:0/a-15:0/i-15:0/i-15:0); Coenzyme A; Cytidine monophosphate; Cytidine triphosphate; Dihydroxyacetone phosphate; Glycerol 3-phosphate; Hydrogen Ion; Isododecanoyl-CoA; LPA(i-12:0/0:0); NAD; NADH; PA(i-12:0/a-15:0); PG(i-12:0/a-15:0); PGP(i-12:0/a-15:0); Phosphate; Pyrophosphate; Water

References:
PMID 16678169, PMID 21173190, PMID 22409430, PMID 18238778, PMID 16460752, PMID 24549054, PMID 7772607, PMID 14702039, PMID 17974005